iCEL1314 (mxl6w94/C.elegans-longevity-simulation): Ubiquinone and other terpenoid-quinone biosynthesis
Organism: Caenorhabditis elegans
22 reactions and 13 genes.
The model file names no subsystems; reactions are grouped by the subsystem or pathway that their identifiers have in BiGG, VMH, KEGG or MetaCyc, so a group may be only a fragment of its pathway.

1. L-tyrosine:2-oxoglutarate aminotransferase, EC 2.6.1.1, 2.6.1.5
   2-Oxoglutarate + L-Tyrosine <-> L-Glutamate + 3-(4-Hydroxyphenyl)pyruvate  (cytosol)
   Genes: got-1.2 [WBGene00020146] or tatn-1 [WBGene00009628]

2. 4-hydroxyphenyllactate:NAD+ oxidoreductase, EC 1.1.1.237
   3-(4-Hydroxyphenyl)pyruvate + NADH + H+ <-> NAD+ + 3-(4-Hydroxyphenyl)lactate  (cytosol)

3. 3-(4-hydroxyphenyl)lactate hydro-lyase (4-coumarate-forming), EC 4.2.1.-
   3-(4-Hydroxyphenyl)lactate -> H2O + trans-4-Hydroxycinnamate  (cytosol)

4. 4-Coumarate:CoA ligase (AMP-forming), EC 6.2.1.12
   ATP + trans-4-Hydroxycinnamate + CoA -> 4-Coumaroyl-CoA + Diphosphate + AMP  (cytosol)
   Genes: acs-6 [WBGene00022849] or acs-14 [WBGene00008669]

5. 4-hydroxybenzoyl-CoA formation
   H2O + NAD+ + 4-Coumaroyl-CoA + CoA -> H+ + Acetyl-CoA + 4-hydroxybenoyl-CoA + NADH  (cytosol)

6. 4-Hydroxybenzoyl-CoA hydrolase, EC 3.1.2.23
   4-hydroxybenoyl-CoA + H2O -> 4-Hydroxybenzoate + CoA + H+  (cytosol)

7. 4-Hydroxyphenylpyruvate:oxygen oxidoreductase (hydroxylating,decarboxylating), EC 1.13.11.27
   O2 + 3-(4-Hydroxyphenyl)pyruvate -> CO2 + Homogentisate  (cytosol)
   Genes: C31H2.4 [WBGene00016294] or hpd-1 [WBGene00001993]

8. L-tyrosine:2-oxoglutarate aminotransferase, EC 2.6.1.1, 2.6.1.5
   L-Tyrosine + 2-Oxoglutarate <-> 3-(4-Hydroxyphenyl)pyruvate + L-Glutamate  (mitochondria)
   Genes: got-2.1 [WBGene00016652] or got-2.2 [WBGene00015778]

9. 4-hydroxyphenyllactate:NAD+ oxidoreductase, EC 1.1.1.237
   H+ + 3-(4-Hydroxyphenyl)pyruvate + NADH <-> 3-(4-Hydroxyphenyl)lactate + NAD+  (mitochondria)

10. 3-(4-hydroxyphenyl)lactate hydro-lyase (4-coumarate-forming), EC 4.2.1.-
   3-(4-Hydroxyphenyl)lactate -> trans-4-Hydroxycinnamate + H2O  (mitochondria)

11. 4-Coumarate:CoA ligase (AMP-forming), EC 6.2.1.12
   trans-4-Hydroxycinnamate + ATP + CoA -> Diphosphate + 4-Coumaroyl-CoA + AMP  (mitochondria)
   Genes: acs-6 [WBGene00022849]

12. 4-hydroxybenzoyl-CoA formation
   4-Coumaroyl-CoA + H2O + NAD+ + CoA -> Acetyl-CoA + NADH + 4-hydroxybenoyl-CoA + H+  (mitochondria)

13. 4-Hydroxybenzoyl-CoA hydrolase, EC 3.1.2.23
   H2O + 4-hydroxybenoyl-CoA -> CoA + H+ + 4-Hydroxybenzoate  (mitochondria)

14. nonaprenyl-4-hydroxybenzoate transferase, EC 2.5.1.39
   all-trans-Nonaprenyl diphosphate + 4-Hydroxybenzoate -> Diphosphate + 3-Nonaprenyl-4-hydroxybenzoate  (mitochondria)
   Genes: coq-2 [WBGene00000762]

15. Hydroxylation of 3-Decaprenyl-4-hydroxybenzoate (NADP)
   NADPH + O2 + 3-Nonaprenyl-4-hydroxybenzoate + H+ -> 3-nonaprenyl-4,5-dihydroxybenzoate + H2O + NADP+  (mitochondria)

16. dihydroxydecaprenylbenzoate methyltransferase, EC 2.1.1.114
   3-nonaprenyl-4,5-dihydroxybenzoate + S-Adenosyl-L-methionine -> H+ + 3-nonaprenyl-4-hydroxy-5-methoxybenzoate + S-Adenosyl-L-homocysteine  (mitochondria)
   Genes: coq-3 [WBGene00000763]

17. 3-Decaprenyl-4-hydroxy-5-methoxybenzoate  decarboxylation
   3-nonaprenyl-4-hydroxy-5-methoxybenzoate + H+ -> CO2 + 2-nonaprenyl-6-methoxyphenol  (mitochondria)

18. Ubiquinone biosynthesis monooxgenase COQ6, EC 1.14.13.-
   2-nonaprenyl-6-methoxyphenol + O2 -> 2-nonaprenyl-6-methoxy-1,4-benzoquinone + H2O  (mitochondria)
   Genes: coq-6 [WBGene00000766]

19. Ubiquinone biosynthesis methyltransferase COQ5, EC 2.1.1.201
   S-Adenosyl-L-methionine + 2-nonaprenyl-6-methoxy-1,4-benzoquinone -> H+ + S-Adenosyl-L-homocysteine + 2-nonaprenyl-3-methyl-6-methoxy-1,4-benzoquinone  (mitochondria)
   Genes: coq-5 [WBGene00000765]

20. Ubiquinone biosynthesis COQ7, EC 1.14.13.-
   H+ + NADPH + O2 + 2-nonaprenyl-3-methyl-6-methoxy-1,4-benzoquinone -> 2-Decaprenyl-3-methyl-5-hydroxy-6-methoxy-1,4-benzoquinone + H2O + NADP+  (mitochondria)
   Genes: clk-1 [WBGene00000536]

21. methyltransferase COQ3, EC 2.1.1.114
   S-Adenosyl-L-methionine + 2-Decaprenyl-3-methyl-5-hydroxy-6-methoxy-1,4-benzoquinone -> Ubiquinone-9 + H+ + S-Adenosyl-L-homocysteine  (mitochondria)
   Genes: coq-3 [WBGene00000763]

22. Hydroxylation of 3-Decaprenyl-4-hydroxybenzoate (NAD)
   O2 + 3-Nonaprenyl-4-hydroxybenzoate + NADH + H+ -> 3-nonaprenyl-4,5-dihydroxybenzoate + H2O + NAD+  (mitochondria)